Organism: Rattus norvegicus
Category: Metabolic

Summary
A triglyceride (TG, triacylglycerol, TAG, or triacylglyceride) is an ester derived from glycerol and three fatty acids. Triglycerides are the main constituents of body fat in humans and other animals, as well as vegetable fat. They are also present in the blood to enable the bidirectional transference of adipose fat and blood glucose from the liver, and are a major component of human skin oils (Wikipedia). De novo biosynthesis of triglycerides is also known as the phosphatidic acid pathway, and it is mainly associated with the liver and adipose tissue. All membrane-localized enzymes are coloured dark green in the image. First, dihydroxyacetone phosphate (or glycerone phosphate) from glycolysis is used by the cytosolic enzyme glycerol-3-phosphate dehydrogenase [NAD(+)] to synthesize sn-glycerol 3-phosphate. Second, the mitochondrial outer membrane enzyme glycerol-3-phosphate acyltransferase esterifies an acyl-group to the sn-1 position of sn-glycerol 3-phosphate to form 1-acyl-sn-glycerol 3-phosphate (lysophosphatidic acid or LPA). The next three steps are localized to the endoplasmic reticulum membrane. The enzyme 1-acyl-sn-glycerol-3-phosphate acyltransferase converts LPA into phosphatidic acid (1,2-diacyl-sn-glycerol 3-phosphate) by esterifying an acyl-group to the sn-2 position of the glycerol backbone. Next, magnesium-dependent phosphatidate phosphatase catalyzes the conversion of phosphatidic acid into diacylglycerol. Last, the enzyme diacylglycerol O-acyltransferase synthesizes triacylglycerol from diacylglycerol and a fatty acyl-CoA.

Steps
1. NADH + Dihydroxyacetone phosphate + Hydrogen Ion => NAD + Glycerol 3-phosphate; catalyst: Glycerol-3-phosphate dehydrogenase [NAD(+)], cytoplasmic (Gpd1l)
2. Palmityl-CoA + Glycerol 3-phosphate => Coenzyme A + LPA(16:0/0:0); catalyst: Glycerol-3-phosphate acyltransferase 2, mitochondrial (Gpat2)
3. Transport: LPA(16:0/0:0) [Mitochondrial Outer Membrane] => LPA(16:0/0:0) [Endoplasmic Reticulum Membrane]
4. LPA(16:0/0:0) + Eicosatetraenoyl-CoA => Coenzyme A + PA(16:0/20:4(8Z,11Z,14Z,17Z)); catalyst: 1-acylglycerol-3-phosphate O-acyltransferase 1
5. Water + PA(16:0/20:4(8Z,11Z,14Z,17Z)) => DG(16:0/20:4(8Z,11Z,14Z,17Z)/0:0) + Phosphate; catalyst: Lipin 2
6. Nervonoyl-CoA + DG(16:0/20:4(8Z,11Z,14Z,17Z)/0:0) => Coenzyme A + TG(16:0/20:4(8Z,11Z,14Z,17Z)/24:1(15Z)); catalyst: Diacylglycerol O-acyltransferase (Dgat1)

Linked pathways
Glycolysis via Dihydroxyacetone phosphate

Proteins
Glycerol-3-phosphate dehydrogenase [NAD(+)] (Gpd1l, D3ZAP9); Glycerol-3-phosphate acyltransferase 2, mitochondrial (Gpat2, D3ZI76); 1-acylglycerol-3-phosphate O-acyltransferase 1; Lipin 2; Diacylglycerol O-acyltransferase 1 (Dgat1, Q9ERM3)

Metabolites
Coenzyme A; DG(16:0/20:4(8Z,11Z,14Z,17Z)/0:0); Dihydroxyacetone phosphate; Eicosatetraenoyl-CoA; Glycerol 3-phosphate; Hydrogen Ion; LPA(16:0/0:0); NAD; NADH; Nervonoyl-CoA; PA(16:0/20:4(8Z,11Z,14Z,17Z)); Palmityl-CoA; Phosphate; TG(16:0/20:4(8Z,11Z,14Z,17Z)/24:1(15Z)); Water

Pathway: De Novo Triacylglycerol Biosynthesis TG(16:0/20:4(8Z,11Z,14Z,17Z)/24:1(15Z)) (SMP0089429, PW090449)